Triacylglycerol Degradation TG(20:1(11Z)/18:3(9Z,12Z,15Z)/20:0) (SMP0013696, PW014560)

Organism: Arabidopsis thaliana
Category: Metabolic

Summary
In higher plants, the primary seed storage reserve is triacylglycerol rather than carbohydrates. Thus, triacylglycerol degradation is an important pathway from which plants obtain energy for growth. First, triacylglycerol lipase, an enzyme localized to the oil body (storage vacuole) membrane, catalyzes the conversion of a triglyceride into a 1,2-diglyceride. Second, the predicted enzyme diglyceride lipase (coloured orange in the image) is theorized to catalyze the conversion of a 1,2-diglyceride iinto a 2-acylglycerol. Third, a 2-acylglycerol is spontaneously converted into a 1-monoglyceride. Fourth, acylhydrolase catalyzes the conversion of a 1-monoglyceride into glycerol. Fifth, glycerol kinase catalyzes the conversion of glycerol into glycerol 3-phosphate. Sixth, glycerol-3-phosphate dehydrogenase (coloured dark green in the image), localized to the mitochondrial inner membrane, catalyzes the conversion of glycerol 3-phosphate into glycerone phosphate.

Proteins
glycerol kinase (NHO1, Q9M8L4); acylhydrolase (DSEL, O49523); glycerol 3-phosphate transporter (?, Z0Z000); glycerol-3-phosphate dehydrogenase (SDP6, Q9SS48); diglyceride lipase (?, Z0Z000); triacylglycerol lipase (SDP1, Q9LZA6)

Metabolites
11Z-Eicosenoic acid; Adenosine diphosphate; Adenosine triphosphate; Alpha-Linolenic acid; Arachidic acid; DG(20:1(11Z)/18:3(9Z,12Z,15Z)/0:0); Glycerol; Glycerol 3-phosphate; Glycerone phosphate; Hydrogen Ion; MG(0:0/18:3(9Z,12Z,15Z)/0:0); MG(18:3(9Z,12Z,15Z)/0:0/0:0); TG(20:1(11Z)/18:3(9Z,12Z,15Z)/20:0); Water; an electron-transfer quinone; electron-transfer quinol

Reactions and transport
1. Water + TG(20:1(11Z)/18:3(9Z,12Z,15Z)/20:0) => Arachidic acid + Hydrogen Ion + DG(20:1(11Z)/18:3(9Z,12Z,15Z)/0:0); catalysed by triacylglycerol lipase (SDP1); EC 3.1.1.3
2. Water + DG(20:1(11Z)/18:3(9Z,12Z,15Z)/0:0) => MG(0:0/18:3(9Z,12Z,15Z)/0:0) + Hydrogen Ion + 11Z-Eicosenoic acid; catalysed by diglyceride lipase (?); EC 3.1.1.34/3.1.1.79
3. MG(0:0/18:3(9Z,12Z,15Z)/0:0) => MG(18:3(9Z,12Z,15Z)/0:0/0:0); spontaneous
4. Water + MG(18:3(9Z,12Z,15Z)/0:0/0:0) => Glycerol + Alpha-Linolenic acid + Hydrogen Ion; catalysed by acylhydrolase (DSEL); EC 3.1.1.23
5. Glycerol + Adenosine triphosphate <=> Adenosine diphosphate + Hydrogen Ion + Glycerol 3-phosphate; catalysed by glycerol kinase (NHO1); EC 2.7.1.30
6. Transport: Glycerol 3-phosphate [Cytosol] => Glycerol 3-phosphate [Mitochondrial Inner Membrane]; transporter: glycerol 3-phosphate transporter (?)
7. Glycerol 3-phosphate + an electron-transfer quinone => Glycerone phosphate + electron-transfer quinol; catalysed by glycerol-3-phosphate dehydrogenase (SDP6); EC 1.1.5.3

Linked pathways
diacylglycerol and triacylglycerol biosynthesis via TG(20:1(11Z)/18:3(9Z,12Z,15Z)/20:0)

References
PMID 22303259, PMID 21477884, PMID 14756771, PMID 12586344